De Novo Triacylglycerol Biosynthesis TG(18:0/20:3(5Z,8Z,11Z)/18:1(11Z)) (SMP0152342)

Organism: Bos taurus
Category: Metabolite Pathway / Metabolic
Propagated by homology from SMP0018514

Description
A triglyceride (TG, triacylglycerol, TAG, or triacylglyceride) is an ester derived from glycerol and three fatty acids. Triglycerides are the main constituents of body fat in humans and other animals, as well as vegetable fat. They are also present in the blood to enable the bidirectional transference of adipose fat and blood glucose from the liver, and are a major component of human skin oils. (Wikipedia) De novo biosynthesis of triglycerides is also known as the phosphatidic acid pathway, and it is mainly associated with the liver and adipose tissue. All membrane-localized enzymes are coloured dark green in the image. First, dihydroxyacetone phosphate (or glycerone phosphate) from glycolysis is used by the cytosolic enzyme glycerol-3-phosphate dehydrogenase [NAD(+)] to synthesize sn-glycerol 3-phosphate. Second, the mitochondrial outer membrane enzyme glycerol-3-phosphate acyltransferase esterifies an acyl-group to the sn-1 position of sn-glycerol 3-phosphate to form 1-acyl-sn-glycerol 3-phosphate (lysophosphatidic acid or LPA). The next three steps are localized to the endoplasmic reticulum membrane. The enzyme 1-acyl-sn-glycerol-3-phosphate acyltransferase converts LPA into phosphatidic acid (1,2-diacyl-sn-glycerol 3-phosphate) by esterifying an acyl-group to the sn-2 position of the glycerol backbone. Next, magnesium-dependent phosphatidate phosphatase catalyzes the conversion of phosphatidic acid into diacylglycerol. Last, the enzyme diacylglycerol O-acyltransferase synthesizes triacylglycerol from diacylglycerol and a fatty acyl-CoA.

Reactions among these elements
1. Dihydroxyacetone phosphate + NADH => Glycerol 3-phosphate + NAD; enzyme: Glycerol-3-phosphate dehydrogenase [NAD(+)], cytoplasmic (GPD1)
2. Stearoyl-CoA + Glycerol 3-phosphate => Coenzyme A + LysoPA(18:0/0:0); enzyme: Glycerol-3-phosphate acyltransferase (GNPAT), glycerol-3-phosphate acyltransferase
3. LysoPA(18:0/0:0) + Meadoyl-CoA => Coenzyme A + PA(18:0/20:3(5Z,8Z,11Z)); enzyme: 1-Acyl-sn-glycerol-3-phosphate acyltransferase (AGPAT1)
4. PA(18:0/20:3(5Z,8Z,11Z)) + Water => DG(18:0/20:3(5Z,8Z,11Z)/0:0) + Phosphate; enzyme: Phosphatidate phosphatase
5. DG(18:0/20:3(5Z,8Z,11Z)/0:0) + cis-Vaccenoyl-CoA => TG(18:0/20:3(5Z,8Z,11Z)/18:1(11Z)) + Coenzyme A; enzyme: Diacylglycerol O-acyltransferase

Proteins
Glycerol-3-phosphate dehydrogenase [NAD(+)], cytoplasmic (GPD1, Q5EA88)

Metabolites
cis-Vaccenoyl-CoA; Coenzyme A; DG(18:0/20:3(5Z,8Z,11Z)/0:0); Dihydroxyacetone phosphate; Glycerol 3-phosphate; Hydrogen Ion; LysoPA(18:0/0:0); Meadoyl-CoA; NAD; NADH; PA(18:0/20:3(5Z,8Z,11Z)); Phosphate; Stearoyl-CoA; TG(18:0/20:3(5Z,8Z,11Z)/18:1(11Z)); Water

References
PMID 16305752, PMID 16276094, PMID 11860120, PMID 19393038, PMID 11827942, PMID 12077321